A KEGG organism pathway
Organism: Methylobacterium nodulans (Prokaryotes > Bacteria > Alphaproteobacteria > Methylobacterium) (part 4 of 10)
Projected from a reference pathway through KEGG orthologs, so not all of it need apply to this organism.

Reaction sequence 50
(2) Phosphatidyl-N-methylethanolamine <=> Phosphatidyl-N-dimethylethanolamine. S-Adenosyl-L-methionine + Phosphatidyl-N-methylethanolamine <=> S-Adenosyl-L-homocysteine + Phosphatidyl-N-dimethylethanolamine (R03424, EC 2.1.1.71). Catalysed by phosphatidylethanolamine/phosphatidyl-N-methylethanolamine N-methyltransferase: Mnod_4809, Mnod_6929.
(3) Phosphatidyl-N-dimethylethanolamine <=> Phosphatidylcholine. S-Adenosyl-L-methionine + Phosphatidyl-N-dimethylethanolamine <=> S-Adenosyl-L-homocysteine + Phosphatidylcholine (R01320, EC 2.1.1.71). Catalysed by phosphatidylethanolamine/phosphatidyl-N-methylethanolamine N-methyltransferase: Mnod_4809, Mnod_6929.

Reaction sequence 51
(1) Phosphatidate <=> CDP-diacylglycerol. CTP + Phosphatidate <=> Diphosphate + CDP-diacylglycerol (R01799, EC 2.7.7.41). Catalysed by phosphatidate cytidylyltransferase: Mnod_1535.
(2) CDP-diacylglycerol <=> Phosphatidylserine. CDP-diacylglycerol + L-Serine <=> CMP + Phosphatidylserine (R01800, EC 2.7.8.8). Catalysed by CDP-diacylglycerol---serine O-phosphatidyltransferase: Mnod_1496.
(3) Phosphatidylserine <=> Phosphatidylethanolamine. Phosphatidylserine <=> Phosphatidylethanolamine + CO2 (R02055, EC 4.1.1.65). Catalysed by phosphatidylserine decarboxylase: Mnod_1495, Mnod_4806.

Reaction sequence 52
(1) Carbamoyl phosphate + L-Ornithine <=> L-Citrulline. Carbamoyl phosphate + L-Ornithine <=> Orthophosphate + L-Citrulline (R01398, EC 2.1.3.3). Catalysed by ornithine carbamoyltransferase: Mnod_7456.
(2) L-Citrulline + L-Aspartate <=> N-(L-Arginino)succinate. ATP + L-Citrulline + L-Aspartate <=> AMP + Diphosphate + N-(L-Arginino)succinate (R01954, EC 6.3.4.5). Catalysed by argininosuccinate synthase: Mnod_7386.
(3) N-(L-Arginino)succinate <=> L-Arginine + Fumarate. N-(L-Arginino)succinate <=> Fumarate + L-Arginine (R01086, EC 4.3.2.1). Catalysed by argininosuccinate lyase: Mnod_7298.

Reaction sequence 53
(1) L-Serine <=> O-Acetyl-L-serine. L-Serine + Acetyl-CoA <=> O-Acetyl-L-serine + CoA (R00586, EC 2.3.1.30). Catalysed by serine O-acetyltransferase: Mnod_2811, Mnod_4018, Mnod_4892.
(2) O-Acetyl-L-serine + Hydrogen sulfide <=> L-Cysteine. O-Acetyl-L-serine + Hydrogen sulfide <=> L-Cysteine + Acetate (R00897, EC 2.5.1.47). Catalysed by cysteine synthase: Mnod_2756, Mnod_5186.

Reaction sequence 54
(1) L-Arginine <=> L-Ornithine. L-Arginine + H2O <=> L-Ornithine + Urea (R00551, EC 3.5.3.1). Catalysed by arginase: Mnod_1215.
(2) L-Ornithine <=> Putrescine. L-Ornithine <=> Putrescine + CO2 (R00670, EC 4.1.1.17). Catalysed by ornithine decarboxylase: Mnod_0286, Mnod_1649.

Reaction sequence 55 (genes listed for only part of it)
(1) Putrescine <=> N-Acetylputrescine. Reaction R01156. No gene is listed for this step.
(2) N-Acetylputrescine <=> N4-Acetylaminobutanal. N-Acetylputrescine + H2O + Oxygen <=> N4-Acetylaminobutanal + Ammonia + Hydrogen peroxide (R04025, EC 1.4.3.4). Catalysed by monoamine oxidase: Mnod_4579.
(3) N4-Acetylaminobutanal <=> 4-Acetamidobutanoate. N4-Acetylaminobutanal + NAD+ + H2O <=> 4-Acetamidobutanoate + NADH + H+ (R05050, EC 1.2.1.3). Catalysed by aldehyde dehydrogenase (NAD+): Mnod_2908, Mnod_5499.
(4) 4-Acetamidobutanoate <=> 4-Aminobutanoate. Reaction R01987. No gene is listed for this step.

Reaction sequence 56
(1) L-Glutamate <=> gamma-L-Glutamyl-L-cysteine. ATP + L-Glutamate + L-Cysteine <=> ADP + Orthophosphate + gamma-L-Glutamyl-L-cysteine (R00894, EC 6.3.2.2). Catalysed by glutamate---cysteine ligase: Mnod_7293; glutamate---cysteine ligase / carboxylate-amine ligase: Mnod_0366.
(2) gamma-L-Glutamyl-L-cysteine <=> Glutathione. ATP + gamma-L-Glutamyl-L-cysteine + Glycine <=> ADP + Orthophosphate + Glutathione (R00497, EC 6.3.2.3). Catalysed by glutathione synthase: Mnod_0722.

Reaction sequence 57
(1) Acetyl-CoA <=> Acetyl phosphate. Acetyl-CoA + Orthophosphate <=> CoA + Acetyl phosphate (R00230, EC 2.3.1.8). Catalysed by phosphate acetyltransferase: Mnod_0409, Mnod_6908.
(2) Acetyl phosphate <=> Acetate. ATP + Acetate <=> ADP + Acetyl phosphate (R00315, EC 2.7.2.1). Catalysed by acetate kinase: Mnod_0408, Mnod_6909.

Reaction sequence 58
(1) (S)-Malate <=> Pyruvate + CO2. (S)-Malate + NADP+ <=> Pyruvate + CO2 + NADPH + H+ (R00216, EC 1.1.1.40). Catalysed by malate dehydrogenase (oxaloacetate-decarboxylating)(NADP+): Mnod_2174, Mnod_2328, Mnod_7102.
(2) Pyruvate <=> Phosphoenolpyruvate. ATP + Pyruvate + Orthophosphate <=> AMP + Phosphoenolpyruvate + Diphosphate (R00206, EC 2.7.9.1). Catalysed by pyruvate, orthophosphate dikinase: Mnod_2849.

Reaction sequence 59
(1) L-Proline <=> (S)-1-Pyrroline-5-carboxylate. L-Proline + Quinone <=> (S)-1-Pyrroline-5-carboxylate + Hydroquinone (R01253, EC 1.5.5.2). Catalysed by RHH-type transcriptional regulator, proline utilization regulon repressor / proline dehydrogenase / delta 1-pyrroline-5-carboxylate dehydrogenase: Mnod_1441.
(2) (S)-1-Pyrroline-5-carboxylate <=> L-Glutamate 5-semialdehyde. L-Glutamate 5-semialdehyde <=> (S)-1-Pyrroline-5-carboxylate + H2O (R03314). Non-enzymatic.
(3) L-Glutamate 5-semialdehyde <=> L-Glutamate. L-Glutamate 5-semialdehyde + NADP+ + H2O <=> L-Glutamate + NADPH + H+ (R13148, EC 1.2.1.88). Catalysed by RHH-type transcriptional regulator, proline utilization regulon repressor / proline dehydrogenase / delta 1-pyrroline-5-carboxylate dehydrogenase: Mnod_1441.

Reaction sequence 60
(1) UDP-glucose <=> UDP-glucuronate. UDP-glucose + H2O + 2 NAD+ <=> UDP-glucuronate + 2 NADH + 2 H+ (R00286, EC 1.1.1.22). Catalysed by UDPglucose 6-dehydrogenase: Mnod_0775, Mnod_1947.
(2) UDP-glucuronate <=> UDP-D-galacturonate (R01385, EC 5.1.3.6). Catalysed by UDP-glucuronate 4-epimerase: Mnod_4525, Mnod_7928.

Reaction sequence 61 (genes listed for only part of it)
(1) Acetyl-CoA <=> Malonyl-CoA. Reaction R00742 (Mnod_0898, Mnod_6042, Mnod_4594, Mnod_1622, Mnod_0897, Mnod_0901, Mnod_6043), as in step 1 of reaction sequence 40.
(2) Malonyl-CoA <=> 3-Oxopropanoate. Reaction R00740. No gene is listed for this step.
(3) 3-Oxopropanoate <=> 3-Hydroxypropanoate. 3-Hydroxypropanoate + NADP+ <=> 3-Oxopropanoate + NADPH + H+ (R09289, EC 1.1.1.-). Catalysed by 3-hydroxy acid dehydrogenase / malonic semialdehyde reductase: Mnod_1405.
(4) 3-Hydroxypropanoate <=> 3-Hydroxypropionyl-CoA. Reaction R09286. No gene is listed for this step.
(5) 3-Hydroxypropionyl-CoA <=> Propenoyl-CoA. 3-Hydroxypropionyl-CoA <=> Propenoyl-CoA + H2O (R03045, EC 4.2.1.17). Catalysed by enoyl-CoA hydratase: Mnod_0153; 3-hydroxyacyl-CoA dehydrogenase / enoyl-CoA hydratase / 3-hydroxybutyryl-CoA epimerase: Mnod_5242.
(6) Propenoyl-CoA <=> Propanoyl-CoA. Propanoyl-CoA + NADP+ <=> Propenoyl-CoA + NADPH + H+ (R00919, EC 1.3.1.-). Catalysed by acrylyl-CoA reductase (NADPH): Mnod_0808, Mnod_2846.
(7) Propanoyl-CoA <=> (S)-Methylmalonyl-CoA. Reaction R01859 (Mnod_1878, Mnod_5510), as in step 1 of reaction sequence 47.
(8) (S)-Methylmalonyl-CoA <=> (R)-Methylmalonyl-CoA. Reaction R02765 (Mnod_4142), as in step 2 of reaction sequence 47.
(9) (R)-Methylmalonyl-CoA <=> Succinyl-CoA. Reaction R00833 (Mnod_4573, Mnod_5425), as in step 3 of reaction sequence 47.
(10) Succinyl-CoA <=> Succinate. Reaction R00406. No gene is listed for this step.
(11) Succinate <=> Fumarate. Reaction R02164 (Mnod_7244, Mnod_7242, Mnod_7246, Mnod_7245, Mnod_8670, Mnod_8673, Mnod_8672, Mnod_8671), as in step 8 of reaction sequence 4.
(12) Fumarate <=> (S)-Malate. Reaction R01082 (Mnod_0695), as in step 9 of reaction sequence 4.
(13) (S)-Malate <=> L-Malyl-CoA. Reaction R00406. No gene is listed for this step.
(14) L-Malyl-CoA <=> Acetyl-CoA + Glyoxylate. Reaction R00473 (Mnod_7119, Mnod_7178), as in step 9 of reaction sequence 10.
(15) From the product of step 6: Propanoyl-CoA <=> L-erythro-3-Methylmalyl-CoA. Propanoyl-CoA + Glyoxylate <=> L-erythro-3-Methylmalyl-CoA (R00934, EC 4.1.3.24). Catalysed by malyl-CoA/(S)-citramalyl-CoA lyase: Mnod_7119, Mnod_7178.
(16) L-erythro-3-Methylmalyl-CoA <=> 2-Methylfumaryl-CoA. L-erythro-3-Methylmalyl-CoA <=> 2-Methylfumaryl-CoA + H2O (R05076, EC 4.2.1.148). Catalysed by 2-methylfumaryl-CoA hydratase: Mnod_3627.
(17) 2-Methylfumaryl-CoA <=> 3-Methylfumaryl-CoA. Reaction R09283. No gene is listed for this step.
(18) 3-Methylfumaryl-CoA <=> (3S)-Citramalyl-CoA. 3-Methylfumaryl-CoA + H2O <=> (3S)-Citramalyl-CoA (R09282, EC 4.2.1.153). Catalysed by 3-methylfumaryl-CoA hydratase: Mnod_6786.
(19) (3S)-Citramalyl-CoA <=> Acetyl-CoA + Pyruvate (R00237, EC 4.1.3.25). Catalysed by malyl-CoA/(S)-citramalyl-CoA lyase: Mnod_7119, Mnod_7178.

Reaction sequence 62 (genes listed for only part of it)
(1) Acetyl-CoA <=> Acetoacetyl-CoA. Reaction R00238 (Mnod_3077, Mnod_3980, Mnod_4781, Mnod_5240, Mnod_5443, Mnod_5917, Mnod_6744, Mnod_7471), as in step 28 of reaction sequence 2.
(2) Acetoacetyl-CoA <=> (R)-3-Hydroxybutanoyl-CoA. (R)-3-Hydroxybutanoyl-CoA + NADP+ <=> Acetoacetyl-CoA + NADPH + H+ (R01977, EC 1.1.1.36). Catalysed by acetoacetyl-CoA reductase: Mnod_4780, Mnod_5916.
(3) (R)-3-Hydroxybutanoyl-CoA <=> Crotonoyl-CoA. (R)-3-Hydroxybutanoyl-CoA <=> Crotonoyl-CoA + H2O (R03027, EC 4.2.1.55). Catalysed by 3-hydroxybutyryl-CoA dehydratase: Mnod_5970, Mnod_7894.
(4) Crotonoyl-CoA <=> (2S)-Ethylmalonyl-CoA. (2S)-Ethylmalonyl-CoA + NADP+ <=> Crotonoyl-CoA + CO2 + NADPH + H+ (R09291, EC 1.3.1.85). Catalysed by crotonyl-CoA carboxylase/reductase: Mnod_0039.
(5) (2S)-Ethylmalonyl-CoA <=> (2R)-Ethylmalonyl-CoA (R09979, EC 5.1.99.1). Catalysed by methylmalonyl-CoA/ethylmalonyl-CoA epimerase: Mnod_4142.
(6) (2R)-Ethylmalonyl-CoA <=> (2S)-Methylsuccinyl-CoA (R09292, EC 5.4.99.63). Catalysed by ethylmalonyl-CoA mutase: Mnod_0038.
(7) (2S)-Methylsuccinyl-CoA <=> 2-Methylfumaryl-CoA. (2S)-Methylsuccinyl-CoA + Electron-transferring flavoprotein <=> 2-Methylfumaryl-CoA + Reduced electron-transferring flavoprotein (R09293, EC 1.3.8.12). Catalysed by (2S)-methylsuccinyl-CoA dehydrogenase: Mnod_4511.
(8) 2-Methylfumaryl-CoA <=> L-erythro-3-Methylmalyl-CoA. Reaction R05076 (Mnod_3627), as in step 16 of reaction sequence 61.
(9) L-erythro-3-Methylmalyl-CoA <=> Propanoyl-CoA + Glyoxylate. Reaction R00934 (Mnod_7119, Mnod_7178), as in step 15 of reaction sequence 61.
(10) Glyoxylate <=> L-Malyl-CoA. Reaction R00473 (Mnod_7119, Mnod_7178), as in step 9 of reaction sequence 10.
(11) L-Malyl-CoA <=> (S)-Malate. Reaction R10612. No gene is listed for this step.
(12) From the product of step 9: Propanoyl-CoA <=> (S)-Methylmalonyl-CoA. Reaction R01859 (Mnod_1878, Mnod_5510), as in step 1 of reaction sequence 47.
(13) (S)-Methylmalonyl-CoA <=> (R)-Methylmalonyl-CoA. Reaction R02765 (Mnod_4142), as in step 2 of reaction sequence 47.
(14) (R)-Methylmalonyl-CoA <=> Succinyl-CoA. Reaction R00833 (Mnod_4573, Mnod_5425), as in step 3 of reaction sequence 47.

Reaction sequence 63 (genes listed for only part of it)
(1) CO2 + D-Ribulose 1,5-bisphosphate <=> 3-Phospho-D-glycerate. Reaction R00024. No gene is listed for this step.
(2) 3-Phospho-D-glycerate <=> 3-Phospho-D-glyceroyl phosphate. Reaction R01512 (Mnod_7284), as in step 4 of reaction sequence 13.
(3) 3-Phospho-D-glyceroyl phosphate <=> D-Glyceraldehyde 3-phosphate. Reaction R01061 (Mnod_7286), as in step 5 of reaction sequence 13.
(4) D-Glyceraldehyde 3-phosphate <=> Glycerone phosphate. Reaction R01015 (Mnod_5571), as in step 6 of reaction sequence 13.
(5) D-Glyceraldehyde 3-phosphate + Glycerone phosphate <=> D-Fructose 1,6-bisphosphate. Reaction R01068 (Mnod_3208, Mnod_7283), as in step 7 of reaction sequence 13.
(6) D-Fructose 1,6-bisphosphate <=> D-Fructose 6-phosphate. Reaction R00762 (Mnod_0319, Mnod_3263), as in step 8 of reaction sequence 13.
(7) D-Fructose 6-phosphate + D-Glyceraldehyde 3-phosphate <=> D-Erythrose 4-phosphate + D-Xylulose 5-phosphate. Reaction R01067 (Mnod_2874, Mnod_4382, Mnod_4383, Mnod_4387, Mnod_5659, Mnod_5660), as in step 8 of reaction sequence 3.
(8) D-Erythrose 4-phosphate + Glycerone phosphate <=> Sedoheptulose 1,7-bisphosphate. Sedoheptulose 1,7-bisphosphate <=> Glycerone phosphate + D-Erythrose 4-phosphate (R01829, EC 4.1.2.13). Catalysed by fructose-bisphosphate aldolase, class I: Mnod_3208; fructose-bisphosphate aldolase, class II: Mnod_7283.
(9) From the product of step 7: D-Erythrose 4-phosphate + D-Fructose 6-phosphate <=> Sedoheptulose 7-phosphate + D-Glyceraldehyde 3-phosphate. Reaction R08575 (Mnod_7445), as in step 7 of reaction sequence 3.
(10) From the product of step 8: Sedoheptulose 1,7-bisphosphate <=> Sedoheptulose 7-phosphate. Sedoheptulose 1,7-bisphosphate + H2O <=> Sedoheptulose 7-phosphate + Orthophosphate (R01845, EC 3.1.3.11, 3.1.3.37). Catalysed by fructose-1,6-bisphosphatase II / sedoheptulose-1,7-bisphosphatase: Mnod_3263.
(11) Sedoheptulose 7-phosphate + D-Glyceraldehyde 3-phosphate <=> D-Ribose 5-phosphate + D-Xylulose 5-phosphate. Reaction R01641 (Mnod_2874, Mnod_4382, Mnod_4383, Mnod_4387, Mnod_5659, Mnod_5660), as in step 6 of reaction sequence 3.
(12) D-Ribose 5-phosphate <=> D-Ribulose 5-phosphate. Reaction R01056 (Mnod_4669), as in step 5 of reaction sequence 3.
(13) From the product of step 11: D-Xylulose 5-phosphate <=> D-Ribulose 5-phosphate. Reaction R01529 (Mnod_1739), as in step 4 of reaction sequence 3.
(14) D-Ribulose 5-phosphate <=> D-Ribulose 1,5-bisphosphate. ATP + D-Ribulose 5-phosphate <=> ADP + D-Ribulose 1,5-bisphosphate (R01523, EC 2.7.1.19). Catalysed by phosphoribulokinase: Mnod_0320.

Reaction sequence 64 (genes listed for only part of it)
(1) Uroporphyrinogen III <=> Precorrin 2. 2 S-Adenosyl-L-methionine + Uroporphyrinogen III <=> 2 S-Adenosyl-L-homocysteine + Precorrin 2 (R03194, EC 2.1.1.107). Catalysed by uroporphyrin-III C-methyltransferase / precorrin-2 dehydrogenase / sirohydrochlorin ferrochelatase: Mnod_2864.
(2) Precorrin 2 <=> Sirohydrochlorin. Precorrin 2 + NAD+ <=> Sirohydrochlorin + NADH + H+ (R03947, EC 1.3.1.76). Catalysed by uroporphyrin-III C-methyltransferase / precorrin-2 dehydrogenase / sirohydrochlorin ferrochelatase: Mnod_2864.
(3) Sirohydrochlorin <=> Cobalt-sirohydrochlorin. Reaction R05807. No gene is listed for this step.
(4) Cobalt-sirohydrochlorin <=> Cobalt-factor III. Cobalt-sirohydrochlorin + S-Adenosyl-L-methionine <=> Cobalt-factor III + S-Adenosyl-L-homocysteine (R05808, EC 2.1.1.151). Catalysed by precorrin-2/cobalt-factor-2 C20-methyltransferase: Mnod_2152.
(5) Cobalt-factor III <=> Cobalt-precorrin 4. S-Adenosyl-L-methionine + Cobalt-factor III + Reduced acceptor <=> S-Adenosyl-L-homocysteine + Cobalt-precorrin 4 + Acceptor (R11580, EC 2.1.1.272). Catalysed by precorrin-3B C17-methyltransferase / cobalt-factor III methyltransferase: Mnod_2153.
(6) Cobalt-precorrin 4 <=> Cobalt-precorrin 5A. Cobalt-precorrin 4 + S-Adenosyl-L-methionine <=> Cobalt-precorrin 5A + S-Adenosyl-L-homocysteine (R05810, EC 2.1.1.271). Catalysed by precorrin-4/cobalt-precorrin-4 C11-methyltransferase: Mnod_2157.
(7) Cobalt-precorrin 5A <=> Cobalt-precorrin 5B. Cobalt-precorrin 5A + H2O <=> Cobalt-precorrin 5B + Acetaldehyde (R07772, EC 3.7.1.12). Catalysed by cobalt-precorrin 5A hydrolase: Mnod_2156.
(8) Cobalt-precorrin 5B <=> Cobalt-precorrin 6. Cobalt-precorrin 5B + S-Adenosyl-L-methionine <=> Cobalt-precorrin 6 + S-Adenosyl-L-homocysteine (R07773, EC 2.1.1.195). Catalysed by cobalt-precorrin-5B (C1)-methyltransferase: Mnod_2158.
(9) Cobalt-precorrin 6 <=> Cobalt-dihydro-precorrin 6. Cobalt-precorrin 6 + NADH + H+ <=> Cobalt-dihydro-precorrin 6 + NAD+ (R05812, EC 1.3.1.106). Catalysed by precorrin-6A/cobalt-precorrin-6A reductase: Mnod_2154.
(10) Cobalt-dihydro-precorrin 6 <=> Cobalt-precorrin 7. Cobalt-dihydro-precorrin 6 + S-Adenosyl-L-methionine <=> Cobalt-precorrin 7 + S-Adenosyl-L-homocysteine + CO2 (R07774, EC 2.1.1.196). Catalysed by precorrin-6B C5,15-methyltransferase / cobalt-precorrin-6B C5,C15-methyltransferase: Mnod_2155.
(11) Cobalt-precorrin 7 <=> Cobalt-precorrin 8. Cobalt-precorrin 7 + S-Adenosyl-L-methionine <=> Cobalt-precorrin 8 + S-Adenosyl-L-homocysteine (R07775, EC 2.1.1.289). Catalysed by precorrin-6B C5,15-methyltransferase / cobalt-precorrin-6B C5,C15-methyltransferase: Mnod_2155.
(12) Cobalt-precorrin 8 <=> Cobyrinate (R05814, EC 5.4.99.60). Catalysed by precorrin-8X/cobalt-precorrin-8 methylmutase: Mnod_2151.
(13) Cobyrinate <=> Cob(II)yrinate a,c diamide. Cobyrinate + 2 L-Glutamine + 2 ATP + 2 H2O <=> Cob(II)yrinate a,c diamide + 2 L-Glutamate + 2 ADP + 2 Orthophosphate (R05815, EC 6.3.5.11). Catalysed by cobyrinic acid a,c-diamide synthase: Mnod_2159.

Reaction sequence 65 (genes listed for only part of it)
(1) GTP <=> Formamidopyrimidine nucleoside triphosphate. Reaction R00428 (Mnod_6263, Mnod_7173, Mnod_7919), as in step 1 of reaction sequence 15.
(2) Formamidopyrimidine nucleoside triphosphate <=> 2,5-Diaminopyrimidine nucleoside triphosphate. Reaction R05046 (Mnod_6263, Mnod_7173, Mnod_7919), as in step 2 of reaction sequence 15.
(3) 2,5-Diaminopyrimidine nucleoside triphosphate <=> 2,5-Diamino-6-(5'-triphosphoryl-3',4'-trihydroxy-2'-oxopentyl)-amino-4-oxopyrimidine. Reaction R05048 (Mnod_6263, Mnod_7173, Mnod_7919), as in step 3 of reaction sequence 15.
(4) 2,5-Diamino-6-(5'-triphosphoryl-3',4'-trihydroxy-2'-oxopentyl)-amino-4-oxopyrimidine <=> 7,8-Dihydroneopterin 3'-triphosphate. Reaction R04639 (Mnod_6263, Mnod_7173, Mnod_7919), as in step 4 of reaction sequence 15.
(5) 7,8-Dihydroneopterin 3'-triphosphate <=> Dihydroneopterin phosphate. Reaction R04638. No gene is listed for this step.
(6) Dihydroneopterin phosphate <=> 7,8-Dihydroneopterin. Reaction R04621. No gene is listed for this step.
(7) 7,8-Dihydroneopterin <=> 6-(Hydroxymethyl)-7,8-dihydropterin. 7,8-Dihydroneopterin <=> Glycolaldehyde + 6-(Hydroxymethyl)-7,8-dihydropterin (R03504, EC 4.1.2.25). Catalysed by 7,8-dihydroneopterin aldolase/epimerase/oxygenase: Mnod_5982.
(8) 6-(Hydroxymethyl)-7,8-dihydropterin <=> 6-Hydroxymethyl-7,8-dihydropterin diphosphate. ATP + 6-(Hydroxymethyl)-7,8-dihydropterin <=> AMP + 6-Hydroxymethyl-7,8-dihydropterin diphosphate (R03503, EC 2.7.6.3). Catalysed by 2-amino-4-hydroxy-6-hydroxymethyldihydropteridine diphosphokinase: Mnod_5981.
(9) From the product of step 7: 6-(Hydroxymethyl)-7,8-dihydropterin <=> Dihydropteroate. 6-(Hydroxymethyl)-7,8-dihydropterin + 4-Aminobenzoate <=> Dihydropteroate + H2O (R03066, EC 2.5.1.15). Catalysed by dihydropteroate synthase: Mnod_5983.
(10) From the product of step 8: 6-Hydroxymethyl-7,8-dihydropterin diphosphate <=> Dihydropteroate. 6-Hydroxymethyl-7,8-dihydropterin diphosphate + 4-Aminobenzoate <=> Diphosphate + Dihydropteroate (R03067, EC 2.5.1.15). Catalysed by dihydropteroate synthase: Mnod_5983.
(11) Dihydropteroate <=> Dihydrofolate. ATP + Dihydropteroate + L-Glutamate <=> ADP + Orthophosphate + Dihydrofolate (R02237, EC 6.3.2.12, 6.3.2.17). Catalysed by dihydrofolate synthase / folylpolyglutamate synthase: Mnod_1623.
(12) Dihydrofolate <=> Tetrahydrofolate. Tetrahydrofolate + NAD+ <=> Dihydrofolate + NADH + H+ (R00936, EC 1.5.1.3). Catalysed by dihydrofolate reductase: Mnod_0700. Alternatively: Tetrahydrofolate + NADP+ <=> Dihydrofolate + NADPH + H+ (R00939, EC 1.5.1.3). Catalysed by dihydrofolate reductase: Mnod_0700.

Reaction sequence 66 (genes listed for only part of it)
(1) L-Glutamate <=> L-Glutamyl-tRNA(Glu). tRNA(Glu) + L-Glutamate + ATP <=> L-Glutamyl-tRNA(Glu) + Diphosphate + AMP (R05578, EC 6.1.1.17). Catalysed by glutamyl-tRNA synthetase: Mnod_1523, Mnod_4602, Mnod_5036.
(2) L-Glutamyl-tRNA(Glu) <=> (S)-4-Amino-5-oxopentanoate. Reaction R04109. No gene is listed for this step.
(3) (S)-4-Amino-5-oxopentanoate <=> 5-Aminolevulinate. 5-Aminolevulinate <=> (S)-4-Amino-5-oxopentanoate (R02272, EC 5.4.3.8). Catalysed by glutamate-1-semialdehyde 2,1-aminomutase: Mnod_4807.
(4) 5-Aminolevulinate <=> Porphobilinogen. 2 5-Aminolevulinate <=> Porphobilinogen + 2 H2O (R00036, EC 4.2.1.24). Catalysed by porphobilinogen synthase: Mnod_7570.
(5) Porphobilinogen <=> Hydroxymethylbilane. 4 Porphobilinogen + H2O <=> Hydroxymethylbilane + 4 Ammonia (R00084, EC 2.5.1.61). Catalysed by hydroxymethylbilane synthase: Mnod_1732.
(6) Hydroxymethylbilane <=> Uroporphyrinogen III. Hydroxymethylbilane <=> Uroporphyrinogen III + H2O (R03165, EC 4.2.1.75). Catalysed by uroporphyrinogen-III synthase: Mnod_4468.
(7) Uroporphyrinogen III <=> Coproporphyrinogen III. Uroporphyrinogen III <=> Coproporphyrinogen III + 4 CO2 (R03197, EC 4.1.1.37). Catalysed by uroporphyrinogen decarboxylase: Mnod_1271.
(8) Coproporphyrinogen III <=> Protoporphyrinogen IX. Coproporphyrinogen III + Oxygen <=> Protoporphyrinogen IX + 2 CO2 + 2 H2O (R03220, EC 1.3.3.3). Catalysed by coproporphyrinogen III oxidase: Mnod_6599. Alternatively: Coproporphyrinogen III + 2 S-Adenosyl-L-methionine <=> Protoporphyrinogen IX + 2 CO2 + 2 L-Methionine + 2 5'-Deoxyadenosine (R06895, EC 1.3.98.3). Catalysed by oxygen-independent coproporphyrinogen III oxidase: Mnod_2110.
(9) Protoporphyrinogen IX <=> Protoporphyrin. Protoporphyrinogen IX + 3 Acceptor <=> Protoporphyrin + 3 Reduced acceptor (R12605, EC 1.3.99.-). Catalysed by protoporphyrinogen IX oxidase: Mnod_1270.
(10) Protoporphyrin <=> Heme. Protoporphyrin + Fe2+ <=> Heme + 2 H+ (R00310, EC 4.98.1.1). Catalysed by protoporphyrin/coproporphyrin ferrochelatase: Mnod_4648.

Reaction sequence 67 (genes listed for only part of it)
(1) Uroporphyrinogen III <=> Precorrin 2. Reaction R03194 (Mnod_2864), as in step 1 of reaction sequence 64.
(2) Precorrin 2 <=> Precorrin 3A. S-Adenosyl-L-methionine + Precorrin 2 <=> S-Adenosyl-L-homocysteine + Precorrin 3A + H+ (R03948, EC 2.1.1.130). Catalysed by precorrin-2/cobalt-factor-2 C20-methyltransferase: Mnod_2152.
(3) Precorrin 3A <=> Precorrin 3B. Precorrin 3A + Oxygen + NADH + H+ <=> Precorrin 3B + NAD+ + H2O (R05217, EC 1.14.13.83). Catalysed by precorrin-3B synthase: Mnod_2150.
(4) Precorrin 3B <=> Precorrin 4. S-Adenosyl-L-methionine + Precorrin 3B <=> S-Adenosyl-L-homocysteine + Precorrin 4 (R05180, EC 2.1.1.131). Catalysed by precorrin-3B C17-methyltransferase / cobalt-factor III methyltransferase: Mnod_2153.
(5) Precorrin 4 <=> Precorrin 5. S-Adenosyl-L-methionine + Precorrin 4 <=> S-Adenosyl-L-homocysteine + Precorrin 5 (R05181, EC 2.1.1.133). Catalysed by precorrin-4/cobalt-precorrin-4 C11-methyltransferase: Mnod_2157.
(6) Precorrin 5 <=> Precorrin 6X. Reaction R05219. No gene is listed for this step.
(7) Precorrin 6X <=> Precorrin 6Y. Precorrin 6Y + NADP+ <=> Precorrin 6X + NADPH + H+ (R05150, EC 1.3.1.54). Catalysed by precorrin-6A/cobalt-precorrin-6A reductase: Mnod_2154.
(8) Precorrin 6Y <=> Precorrin 8X. 2 S-Adenosyl-L-methionine + Precorrin 6Y <=> 2 S-Adenosyl-L-homocysteine + Precorrin 8X + CO2 (R05149, EC 2.1.1.132). Catalysed by precorrin-6B C5,15-methyltransferase / cobalt-precorrin-6B C5,C15-methyltransferase: Mnod_2155.
(9) Precorrin 8X <=> Hydrogenobyrinate (R05177, EC 5.4.99.61). Catalysed by precorrin-8X/cobalt-precorrin-8 methylmutase: Mnod_2151.
(10) Hydrogenobyrinate <=> Hydrogenobyrinate a,c diamide. Hydrogenobyrinate + 2 L-Glutamine + 2 ATP + 2 H2O <=> Hydrogenobyrinate a,c diamide + 2 Orthophosphate + 2 L-Glutamate + 2 ADP (R05224, EC 6.3.5.9). Catalysed by cobyrinic acid a,c-diamide synthase: Mnod_2159.
(11) Hydrogenobyrinate a,c diamide <=> Cob(II)yrinate a,c diamide. Hydrogenobyrinate a,c diamide + Cobalt ion + ATP + H2O <=> Cob(II)yrinate a,c diamide + Orthophosphate + ADP + H+ (R05227, EC 6.6.1.2). Catalysed by cobaltochelatase CobN: Mnod_2149; cobaltochelatase CobS: Mnod_6740; cobaltochelatase CobT: Mnod_6738.

Reaction sequence 68 (genes listed for only part of it)
(1) UDP-N-acetyl-alpha-D-glucosamine <=> UDP-3-O-(3-hydroxytetradecanoyl)-N-acetylglucosamine. (3R)-3-Hydroxytetradecanoyl-[acyl-carrier protein] + UDP-N-acetyl-alpha-D-glucosamine <=> Acyl-carrier protein + UDP-3-O-(3-hydroxytetradecanoyl)-N-acetylglucosamine (R04567, EC 2.3.1.129). Catalysed by UDP-N-acetylglucosamine acyltransferase: Mnod_1528.
(2) UDP-3-O-(3-hydroxytetradecanoyl)-N-acetylglucosamine <=> UDP-3-O-(3-hydroxytetradecanoyl)-D-glucosamine. UDP-3-O-(3-hydroxytetradecanoyl)-N-acetylglucosamine + H2O <=> UDP-3-O-(3-hydroxytetradecanoyl)-D-glucosamine + Acetate (R04587, EC 3.5.1.108). Catalysed by UDP-3-O-[3-hydroxymyristoyl] N-acetylglucosamine deacetylase: Mnod_7435.
(3) UDP-3-O-(3-hydroxytetradecanoyl)-D-glucosamine <=> UDP-2,3-bis(3-hydroxytetradecanoyl)glucosamine. UDP-3-O-(3-hydroxytetradecanoyl)-D-glucosamine + (3R)-3-Hydroxytetradecanoyl-[acyl-carrier protein] <=> UDP-2,3-bis(3-hydroxytetradecanoyl)glucosamine + Acyl-carrier protein (R04550, EC 2.3.1.191). Catalysed by UDP-3-O-[3-hydroxymyristoyl] glucosamine N-acyltransferase: Mnod_1530.
(4) UDP-2,3-bis(3-hydroxytetradecanoyl)glucosamine <=> Lipid X. UDP-2,3-bis(3-hydroxytetradecanoyl)glucosamine + H2O <=> UMP + Lipid X (R04549, EC 3.6.1.54). Catalysed by UDP-2,3-diacylglucosamine hydrolase: Mnod_1527.
(5) UDP-2,3-bis(3-hydroxytetradecanoyl)glucosamine + Lipid X <=> Lipid A disaccharide. UDP-2,3-bis(3-hydroxytetradecanoyl)glucosamine + Lipid X <=> UDP + Lipid A disaccharide (R04606, EC 2.4.1.182). Catalysed by lipid-A-disaccharide synthase: Mnod_1526.
(6) Lipid A disaccharide <=> 2,3,2'3'-Tetrakis(3-hydroxytetradecanoyl)-D-glucosaminyl-1,6-beta-D-glucosamine 1,4'-bisphosphate. ATP + Lipid A disaccharide <=> ADP + 2,3,2'3'-Tetrakis(3-hydroxytetradecanoyl)-D-glucosaminyl-1,6-beta-D-glucosamine 1,4'-bisphosphate (R04657, EC 2.7.1.130). Catalysed by tetraacyldisaccharide 4'-kinase: Mnod_7565.
(7) 2,3,2'3'-Tetrakis(3-hydroxytetradecanoyl)-D-glucosaminyl-1,6-beta-D-glucosamine 1,4'-bisphosphate <=> 3-Deoxy-D-manno-octulosonyl-lipid IV(A). 2,3,2'3'-Tetrakis(3-hydroxytetradecanoyl)-D-glucosaminyl-1,6-beta-D-glucosamine 1,4'-bisphosphate + CMP-3-deoxy-D-manno-octulosonate <=> 3-Deoxy-D-manno-octulosonyl-lipid IV(A) + CMP (R04658, EC 2.4.99.12). Catalysed by 3-deoxy-D-manno-octulosonic-acid transferase: Mnod_7564.
(8) 3-Deoxy-D-manno-octulosonyl-lipid IV(A) <=> KDO2-lipid IVA. 3-Deoxy-D-manno-octulosonyl-lipid IV(A) + CMP-3-deoxy-D-manno-octulosonate <=> KDO2-lipid IVA + CMP (R05074, EC 2.4.99.13). Catalysed by 3-deoxy-D-manno-octulosonic-acid transferase: Mnod_7564.
(9) KDO2-lipid IVA <=> Lauroyl-KDO2-lipid IV(A). Dodecanoyl-[acyl-carrier protein] + KDO2-lipid IVA <=> Lauroyl-KDO2-lipid IV(A) + Acyl-carrier protein (R05146, EC 2.3.1.241). Catalysed by Kdo2-lipid IVA lauroyltransferase/acyltransferase: Mnod_1861.
(10) Lauroyl-KDO2-lipid IV(A) <=> KDO2-lipid A. Reaction R05075. No gene is listed for this step.

Reaction sequence 69 (genes listed for only part of it)
(1) D-Ribulose 1,5-bisphosphate <=> 2-Phosphoglycolate + 3-Phospho-D-glycerate. Reaction R03140. No gene is listed for this step.
(2) 2-Phosphoglycolate <=> Glycolate. 2-Phosphoglycolate + H2O <=> Glycolate + Orthophosphate (R01334, EC 3.1.3.18). Catalysed by phosphoglycolate phosphatase: Mnod_1296, Mnod_6360, Mnod_6944, Mnod_7122.
(3) Glycolate + Oxygen <=> Glyoxylate + Hydrogen peroxide (R00475, EC 1.1.3.15). Catalysed by glycolate dehydrogenase FAD-linked subunit: Mnod_4582; glycolate dehydrogenase FAD-binding subunit: Mnod_0677; glycolate dehydrogenase iron-sulfur subunit: Mnod_0680.
(4) Hydrogen peroxide => Oxygen. 2 Hydrogen peroxide <=> Oxygen + 2 H2O (R00009, EC 1.11.1.6). Catalysed by catalase: Mnod_5249, Mnod_6547.
(5) From the product of step 3: Glyoxylate + L-Glutamate <=> 2-Oxoglutarate + Glycine. Glycine + 2-Oxoglutarate <=> Glyoxylate + L-Glutamate (R00372, EC 2.6.1.44). Catalysed by alanine-glyoxylate transaminase / serine-glyoxylate transaminase / serine-pyruvate transaminase: Mnod_2767, Mnod_4911, Mnod_7112.
  Alternative to step 5: Glyoxylate <=> Glycine. L-Alanine + Glyoxylate <=> Pyruvate + Glycine (R00369, EC 2.6.1.44). Catalysed by alanine-glyoxylate transaminase / serine-glyoxylate transaminase / serine-pyruvate transaminase: Mnod_2767, Mnod_4911, Mnod_7112.
(6) Glycine <=> L-Serine. Reaction R00945 (Mnod_3404, Mnod_5297, Mnod_5869, Mnod_8588), as in step 1 of reaction sequence 10.
(7) L-Serine + Glyoxylate <=> Hydroxypyruvate + Glycine. Reaction R00588 (Mnod_2767, Mnod_4911, Mnod_7112), as in step 2 of reaction sequence 10.
(8) Hydroxypyruvate <=> D-Glycerate. Reaction R01388 (Mnod_0378, Mnod_7113, Mnod_1511, Mnod_2906), as in step 3 of reaction sequence 10. Alternatively: D-Glycerate + NADP+ <=> Hydroxypyruvate + NADPH + H+ (R01392, EC 1.1.1.79, 1.1.1.81). Catalysed by glyoxylate/hydroxypyruvate reductase: Mnod_1511, Mnod_2906.
(9) D-Glycerate <=> 3-Phospho-D-glycerate. Reaction R01514. No gene is listed for this step.
(10) From the product of step 7: Glycine <=> Ammonia. Reaction R01221 (Mnod_6033, Mnod_1130, Mnod_6519, Mnod_7193, Mnod_6035, Mnod_6034), as in step 4 of reaction sequence 36.

Reaction sequence 70
(1) Phenylacetic acid <=> Phenylacetyl-CoA. ATP + Phenylacetic acid + CoA <=> AMP + Diphosphate + Phenylacetyl-CoA (R02539, EC 6.2.1.30). Catalysed by phenylacetate-CoA ligase: Mnod_3367, Mnod_5526.
(2) Phenylacetyl-CoA <=> 2-(1,2-Epoxy-1,2-dihydrophenyl)acetyl-CoA. Phenylacetyl-CoA + Oxygen + NADPH + H+ <=> 2-(1,2-Epoxy-1,2-dihydrophenyl)acetyl-CoA + H2O + NADP+ (R09838, EC 1.14.13.149). Catalysed by ring-1,2-phenylacetyl-CoA epoxidase subunit PaaA: Mnod_3351, Mnod_3356, Mnod_7199; ring-1,2-phenylacetyl-CoA epoxidase subunit PaaB: Mnod_3355, Mnod_7198; ring-1,2-phenylacetyl-CoA epoxidase subunit PaaC: Mnod_3354, Mnod_7197; ring-1,2-phenylacetyl-CoA epoxidase subunit PaaD: Mnod_3353, Mnod_7196; ring-1,2-phenylacetyl-CoA epoxidase subunit PaaE: Mnod_3352, Mnod_7195.

This pathway is Metabolic pathways - Methylobacterium nodulans.
KEGG pathway mno01100
